One subsystem of AGORA2 Streptococcus agalactiae BSU451, a genome-scale metabolic model of Streptococcus agalactiae BSU451, version 2.01: 70 reactions and 49 genes.

1. 2,3-Cyclic UMP 3-nucleotidohydrolase, EC 3.1.4.16
   2,3-cyclic UMP(1-) + H2O => 3-UMP(2-) + H+  (cytosol)
   Genes: QOR44_RS09185 [WP_000033922.1] or SAG0101_RS113315

2. 2,3-Cyclic CMP 3-nucleotidohydrolase, EC 3.1.4.16
   2,3-Cyclic CMP + H2O => 3-cmp + H+  (cytosol)
   Genes: QOR44_RS09185 [WP_000033922.1] or SAG0101_RS113315

3. 2,3-Cyclic AMP 3-nucleotidohydrolase, EC 3.1.4.16
   2,3-Cyclic AMP + H2O => 3-AMP(2-) + H+  (cytosol)
   Genes: SAG0101_RS113315 or QOR44_RS09185 [WP_000033922.1]

4. 2,3-Cyclic GMP 3-nucleotidohydrolase, EC 3.1.4.16
   2,3-Cyclic GMP + H2O => 3-GMP + H+  (cytosol)
   Genes: QOR44_RS09185 [WP_000033922.1] or SAG0101_RS113315

5. Adenylate Kinase, EC 2.7.4.3
   AMP + ATP <=> 2 ADP  (cytosol)
   Genes: 1105232.3.1880_17.peg

6. Adentylate Kinase (GTP), EC 2.7.4.10, 2.7.4.4
   AMP + GTP <=> ADP + GDP  (cytosol)
   Genes: 1105232.3.1880_17.peg

7. Adenylate Cyclase, EC 4.6.1.1
   ATP => 3,5-cyclic AMP(1-) + Diphosphate  (cytosol)
   Genes: (SAG0101_RS115915 or QOR44_RS05475 [WP_000149082.1]) or (SAG0101_RS115915 or QOR44_RS05475 [WP_000149082.1])

8. ADPribose Diphosphatase, EC 3.6.1.13
   ADPribose + H2O => AMP + 2 H+ + alpha-D-Ribose 5-phosphate  (cytosol)
   Genes: QOR44_RS07540 [WP_000344991.1] or SAG0101_RS118550

9. 3, 5-Bisphosphate Nucleotidase, EC 3.1.3.7, 3.1.3.97
   H2O + adenosine 3,5-bismonophosphate(4-) => AMP + phosphate  (cytosol)

10. ATPcytidine 5-Phosphotransferase, EC 2.7.1.213, 2.7.1.48
   ATP + Cytidine => ADP + CMP + H+  (cytosol)
   Genes: SAG0101_RS114740 or udk [WP_001227823.1]

11. cytidine kinase (GTP), EC 2.7.1.213, 2.7.1.48
   Cytidine + GTP => CMP + GDP + H+  (cytosol)
   Genes: SAG0101_RS114740 or udk [WP_001227823.1]

12. Cytidylate Kinase (CMP), EC 2.7.4.14, 2.7.4.25
   ATP + CMP <=> ADP + CDP  (cytosol)
   Genes: cmk [WP_001084720.1] or SAG0101_RS119730

13. adenylate kinase (CTP)
   AMP + CTP <=> ADP + CDP  (cytosol)
   Genes: 1105232.3.1880_17.peg

14. Nucleoside-Diphosphate Kinase (ATP:CDP), EC 2.7.4.6
   ATP + CDP <=> ADP + CTP  (cytosol)
   Genes: SAG0101_RS115085 or ndk [WP_000438313.1]

15. ribonucleoside-triphosphate reductase (CTP), EC 1.17.4.2
   CTP + Reduced thioredoxin => dCTP + H2O + Oxidized thioredoxin  (cytosol)
   Genes: SAG0101_RS111425

16. adenylate kinase (dCTP)
   AMP + dCTP <=> ADP + dCDP  (cytosol)
   Genes: 1105232.3.1880_17.peg

17. Cytidylate Kinase (dCMP), EC 2.7.4.13, 2.7.4.14, 2.7.4.25
   ATP + dCMP <=> ADP + dCDP  (cytosol)
   Genes: cmk [WP_001084720.1] or SAG0101_RS119730

18. Nucleoside-Diphosphate Kinase (ATP:dCDP), EC 2.7.4.6
   ATP + dCDP <=> ADP + dCTP  (cytosol)
   Genes: SAG0101_RS115085 or ndk [WP_000438313.1]

19. Ribonucleoside-Diphosphate Reductase (CDP), EC 1.17.4.1
   CDP + Reduced thioredoxin => dCDP + H2O + Oxidized thioredoxin  (cytosol)
   Genes: (SAG0101_RS119290 or SAG0101_RS114700) and (SAG0101_RS119285 or SAG0101_RS113320) and (SAG0101_RS119280 or SAG0101_RS114705)

20. Deoxyuridine Kinase (ATP:Deoxyuridine), EC 2.7.1.145, 2.7.1.21
   ATP + Deoxyuridine => ADP + dUMP + H+  (cytosol)
   Genes: QOR44_RS05390 [WP_000068109.1] or SAG0101_RS115830

21. Thymidylate Synthase, EC 2.1.1.45
   dUMP + 5,10-Methylenetetrahydrofolate => 7,8-Dihydrofolate + dTMP  (cytosol)
   Genes: 1105232.3.202_20.peg

22. DTMP Kinase, EC 2.7.4.12, 2.7.4.13, 2.7.4.9
   ATP + dTMP => ADP + dTDP  (cytosol)
   Genes: SAG0101_RS118390 or tmk [WP_000715591.1]

23. adenylate kinase (dTTP)
   AMP + dTTP <=> ADP + dTDP  (cytosol)
   Genes: 1105232.3.1880_17.peg

24. Nucleoside-Diphosphate Kinase (ATP:dTDP), EC 2.7.4.6
   ATP + dTDP <=> ADP + dTTP  (cytosol)
   Genes: SAG0101_RS115085 or ndk [WP_000438313.1]

25. ATP:dUMP Phosphotransferase, EC 3.2.1.18
   ATP + dUMP <=> ADP + dUDP  (cytosol)
   Genes: (gmk [WP_000003861.1] or SAG0101_RS116480) or tmk [WP_000715591.1]

26. adenylate kinase (dUTP)
   AMP + dUTP <=> ADP + dUDP  (cytosol)
   Genes: 1105232.3.1880_17.peg

27. Nucleoside-Diphosphate Kinase (ATP:dUDP), EC 2.7.4.6
   ATP + dUDP <=> ADP + dUTP  (cytosol)
   Genes: SAG0101_RS115085 or ndk [WP_000438313.1]

28. Deoxyuridine Phosphorylase, EC 2.4.2.1, 2.4.2.2, 2.4.2.3, 2.4.2.4
   Deoxyuridine + phosphate <=> 2-Deoxy-D-ribose 1-phosphate + uracil  (cytosol)
   Genes: (SAG0101_RS116320 or SAG0101_RS116330) or (deoD [WP_000022113.1] or QOR44_RS05890 [WP_000173381.1])

29. Nucleoside-Diphosphate Kinase (ATP:GDP), EC 2.7.4.6
   ATP + GDP <=> ADP + GTP  (cytosol)
   Genes: SAG0101_RS115085 or ndk [WP_000438313.1]

30. Nucleoside-Diphosphate Kinase (ATP:DIDP), EC 2.7.4.6
   ATP + dIDP <=> ADP + dITP(4-)  (cytosol)
   Genes: ndk [WP_000438313.1]

31. Nucleoside-Diphosphate Kinase (ATP:UDP), EC 2.7.4.6
   ATP + UDP <=> ADP + UTP  (cytosol)
   Genes: 1105232.3.1233_16.peg

32. CTP Synthase (NH3), EC 6.3.4.2
   ATP + Ammonium + UTP => ADP + CTP + 2 H+ + phosphate  (cytosol)
   Genes: SAG0101_RS111180 or (SAG0101_RS111090 or QOR44_RS00890 [WP_000514044.1])

33. UTPcytidine 5-phosphotransferase, EC 2.7.1.48
   Cytidine + UTP => CMP + H+ + UDP  (cytosol)
   Genes: SAG0101_RS114740 or udk [WP_001227823.1]

34. ribonucleoside-triphosphate reductase (UTP), EC 1.17.4.2
   Reduced thioredoxin + UTP => dUTP + H2O + Oxidized thioredoxin  (cytosol)
   Genes: SAG0101_RS111425

35. Uridine triphosphate:AMP phosphotransferase, EC 2.7.4.10
   AMP + UTP <=> ADP + UDP  (cytosol)
   Genes: 1105232.3.1880_17.peg

36. ATP:nucleoside-phosphate phosphotransferase
   ATP + Nucleoside phosphate <=> ADP + Nucleoside diphosphate  (cytosol)
   Genes: gmk [WP_000003861.1] or SAG0101_RS116480

37. 5-Nucleotidase (AMP), EC 3.1.3.5
   AMP + H2O => Adenosine + phosphate  (cytosol)
   Genes: SAG0101_RS119995

38. Adenosine Kinase, EC 2.7.1.20, 2.7.1.74
   Adenosine + ATP => ADP + AMP + H+  (cytosol)
   Genes: coaE [WP_000930246.1] or SAG0101_RS118745

39. Purine-Nucleoside Phosphorylase (Adenosine), EC 2.4.2.1
   Adenosine + phosphate <=> Adenine + alpha-D-Ribose 1-phosphate  (cytosol)
   Genes: (SAG0101_RS116330 or SAG0101_RS116320) or (deoD [WP_000022113.1] or QOR44_RS05890 [WP_000173381.1])

40. Purine-Nucleoside Phosphorylase (Xanthosine), EC 2.4.2.-, 2.4.2.1
   phosphate + xanthosine <=> alpha-D-Ribose 1-phosphate + Xanthine  (cytosol)
   Genes: (SAG0101_RS116330 or SAG0101_RS116320) or (deoD [WP_000022113.1] or QOR44_RS05890 [WP_000173381.1])

41. Ribonucleoside-Diphosphate Reductase (ADP), EC 1.17.4.1
   ADP + Reduced thioredoxin => dADP + H2O + Oxidized thioredoxin  (cytosol)
   Genes: (SAG0101_RS113320 or SAG0101_RS119285) and (SAG0101_RS114705 or SAG0101_RS119280) and (SAG0101_RS114700 or SAG0101_RS119290)

42. adenylate kinase (dATP)
   AMP + dATP <=> ADP + dADP  (cytosol)
   Genes: 1105232.3.1880_17.peg

43. guanylate kinase (GMPdATP), EC 2.7.4.8
   dATP + GMP <=> dADP + GDP  (cytosol)
   Genes: SAG0101_RS116480 or gmk [WP_000003861.1]

44. Nucleoside-Diphosphate Kinase (ATP:dADP), EC 2.7.4.6
   ATP + dADP <=> ADP + dATP  (cytosol)
   Genes: SAG0101_RS115085 or ndk [WP_000438313.1]

45. ATP:AMP Phosphotransferase Ec:2.7.4.11
   ATP + dAMP(2-) <=> ADP + dADP  (cytosol)
   Genes: QOR44_RS00570 [WP_001050419.1] or SAG0101_RS112030

46. Ribonucleoside-Diphosphate Reductase (GDP), EC 1.17.4.1
   GDP + Reduced thioredoxin => dGDP + H2O + Oxidized thioredoxin  (cytosol)
   Genes: (SAG0101_RS119285 or SAG0101_RS113320) and (SAG0101_RS119280 or SAG0101_RS114705) and (SAG0101_RS114700 or SAG0101_RS119290)

47. adenylate kinase (dGTP)
   AMP + dGTP <=> ADP + dGDP  (cytosol)
   Genes: 1105232.3.1880_17.peg

48. Deoxyguanylate Kinase (dGMP:ATP), EC 2.7.4.12, 2.7.4.13, 2.7.4.8
   ATP + dGMP <=> ADP + dGDP  (cytosol)
   Genes: (SAG0101_RS116480 or gmk [WP_000003861.1]) or (SAG0101_RS116480 or gmk [WP_000003861.1])

49. Nucleoside-Diphosphate Kinase (ATP:dGDP), EC 2.7.4.6
   ATP + dGDP <=> ADP + dGTP  (cytosol)
   Genes: SAG0101_RS115085 or ndk [WP_000438313.1]

50. Nucleoside triphosphate tripolyhydrolase, EC 3.1.5.1
   dGTP + H2O => Deoxyguanosine + triphosphate(5-)  (cytosol)
   Genes: SAG0101_RS117150

51. ATP:Deoxyguanosine 5-Phosphotransferase, EC 2.7.1.113
   ATP + Deoxyguanosine => ADP + dGMP + H+  (cytosol)
   Genes: (SAG0101_RS113030 and (SAG0101_RS113030 or QOR44_RS08895 [WP_000909522.1])) or SAG0101_RS113030

52. 5-Nucleotidase (dGMP), EC 3.1.3.5, 3.1.3.89
   dGMP + H2O => Deoxyguanosine + phosphate  (cytosol)
   Genes: SAG0101_RS119995

53. adenylate kinase (Inorganic triphosphate), EC 2.7.4.3
   AMP + triphosphate(5-) <=> ADP + Diphosphate  (cytosol)
   Genes: QOR44_RS00570 [WP_001050419.1] or SAG0101_RS112030

54. Ribonucleoside-Diphosphate Reductase (UDP), EC 1.17.4.1
   Reduced thioredoxin + UDP => dUDP + H2O + Oxidized thioredoxin  (cytosol)
   Genes: (SAG0101_RS114700 or SAG0101_RS119290) and (SAG0101_RS119280 or SAG0101_RS114705) and (SAG0101_RS119285 or SAG0101_RS113320)

55. ribonucleoside-triphosphate reductase (ATP), EC 1.17.4.2
   ATP + Reduced thioredoxin => dATP + H2O + Oxidized thioredoxin  (cytosol)
   Genes: SAG0101_RS111425

56. ribonucleoside-triphosphate reductase (GTP), EC 1.17.4.2
   GTP + Reduced thioredoxin => dGTP + H2O + Oxidized thioredoxin  (cytosol)
   Genes: SAG0101_RS111425

57. Thymidine Kinase (ATP:Thymidine), EC 2.7.1.145, 2.7.1.21
   ATP + Thymidine => ADP + dTMP + H+  (cytosol)
   Genes: SAG0101_RS115830 or QOR44_RS05390 [WP_000068109.1]

58. UMP Kinase, EC 2.7.4.14, 2.7.4.22, 2.7.4.4
   ATP + UMP <=> ADP + UDP  (cytosol)
   Genes: (QOR44_RS00570 [WP_001050419.1] or SAG0101_RS112030) or (SAG0101_RS116480 or gmk [WP_000003861.1])

59. Adenylosuccinate Synthase, EC 6.3.4.4
   L-aspartate + GTP + IMP => N6-(1,2-Dicarboxyethyl)-AMP + GDP + 2 H+ + phosphate  (cytosol)
   Genes: 1105232.3.1675.peg

60. ITPcytidine 5-phosphotransferase, EC 2.7.4.14
   Cytidine + ITP(3-) => CMP + H+ + IDP(3-)  (cytosol)
   Genes: SAG0101_RS119730 or cmk [WP_001084720.1]

61. Nucleoside-Diphosphate Kinase (ATP:IDP), EC 2.7.4.6
   ATP + IDP(3-) <=> ADP + ITP(3-)  (cytosol)
   Genes: SAG0101_RS115085 or ndk [WP_000438313.1]

62. Deoxyadenosine Deaminase, EC 3.5.4.4
   2-deoxyadenosine + H2O + H+ => Deoxyinosine + Ammonium  (cytosol)
   Genes: WP_000189639.1 or SAG0101_RS117025

63. Deoxyadenosine Kinase, EC 2.7.1.145, 2.7.1.74, 2.7.1.76
   ATP + 2-deoxyadenosine => ADP + dAMP(2-) + H+  (cytosol)
   Genes: (SAG0101_RS113030 or QOR44_RS08895 [WP_000909522.1]) and SAG0101_RS113030

64. 5-Nucleotidase (dAMP), EC 3.1.3.5, 3.1.3.89
   dAMP(2-) + H2O => 2-deoxyadenosine + phosphate  (cytosol)
   Genes: SAG0101_RS119995

65. Guanylate Kinase (GMP:ATP), EC 2.7.4.8
   ATP + GMP <=> ADP + GDP  (cytosol)
   Genes: (gmk [WP_000003861.1] or SAG0101_RS116480) or (gmk [WP_000003861.1] or SAG0101_RS116480)

66. GMP Reductase, EC 1.7.1.7
   GMP + 2 H+ + NADPH => IMP + NADP+ + Ammonium  (cytosol)
   Genes: 1105232.3.1059.peg

67. IMP Dehydrogenase, EC 1.1.1.205
   H2O + IMP + NAD+ => H+ + NADH + Xanthosine 5-phosphate  (cytosol)
   Genes: 1105232.3.1195_19.peg

68. GMP Synthase, EC 6.3.5.2
   ATP + L-glutamine + H2O + Xanthosine 5-phosphate => AMP + L-glutamate + GMP + 2 H+ + Diphosphate  (cytosol)
   Genes: 1105232.3.1918_17.peg

69. 5-Nucleotidase (GMP), EC 3.1.3.5
   GMP + H2O => Guanosine + phosphate  (cytosol)
   Genes: SAG0101_RS119995

70. 5-Nucleotidase (XMP), EC 3.1.3.5
   H2O + Xanthosine 5-phosphate => phosphate + xanthosine  (cytosol)
   Genes: SAG0101_RS119995

Subsystem: Nucleotide interconversion